Fatty acid elongation in Rickettsia prowazekii (strain Rp22)
Subsystem of Path2Models BMID000000142195, a genome-scale metabolic model of Rickettsia prowazekii (strain Rp22). It holds 13 reactions and 2 genes.
The model assigns no subsystems; reactions are grouped by the KEGG pathway of their KEGG reaction, so a group may be only a fragment of its pathway. Arrows are two-way because the pipeline did not curate directions.

1. butanoyl-CoA:acetyl-CoA C-butanoyltransferase (MNXR343_i), EC 2.3.1.155, 2.3.1.16, 2.3.1.9
   CoA + 3-oxohexanoyl-CoA <=> acetyl-CoA(4-) + butanoyl-CoA  (intracellular)
   Genes: rpr22_CDS717

2. (S)-hydroxyhexanoyl-CoA:NAD+ oxidoreductase (MNXR2901_i), EC 1.1.1.211, 1.1.1.35
   H(+) + NADH(2-) + 3-oxohexanoyl-CoA <=> (S)-3-hydroxyhexanoyl-CoA + NAD(+)  (intracellular)
   Genes: rpr22_CDS537

3. (S)-Hydroxyhexanoyl-CoA hydro-lyase (MNXR1866_i), EC 4.2.1.-, 4.2.1.17, 4.2.1.74
   H2O + trans-hex-2-enoyl-CoA <=> (S)-3-hydroxyhexanoyl-CoA  (intracellular)
   Genes: rpr22_CDS537

4. (S)-hydroxyoctanoyl-CoA:NAD+ oxidoreductase (MNXR2902_i), EC 1.1.1.211, 1.1.1.35
   H(+) + NADH(2-) + 3-oxooctanoyl-CoA <=> (S)-3-hydroxyoctanoyl-CoA + NAD(+)  (intracellular)
   Genes: rpr22_CDS537

5. (S)-Hydroxyoctanoyl-CoA hydro-lyase (MNXR1867_i), EC 4.2.1.17, 4.2.1.74
   H2O + trans-oct-2-enoyl-CoA <=> (S)-3-hydroxyoctanoyl-CoA  (intracellular)
   Genes: rpr22_CDS537

6. (S)-hydroxydecanoyl-CoA:NAD+ oxidoreductase (MNXR2903_i), EC 1.1.1.211, 1.1.1.35
   H(+) + NADH(2-) + 3-oxodecanoyl-CoA <=> (S)-3-hydroxydecanoyl-CoA + NAD(+)  (intracellular)
   Genes: rpr22_CDS537

7. (S)-Hydroxydecanoyl-CoA hydro-lyase (MNXR1868_i), EC 4.2.1.17, 4.2.1.74
   H2O + trans-dec-2-enoyl-CoA <=> (S)-3-hydroxydecanoyl-CoA  (intracellular)
   Genes: rpr22_CDS537

8. (S)-3-hydroxydodecanoyl-CoA:NAD+ oxidoreductase (MNXR2904_i), EC 1.1.1.211, 1.1.1.35
   H(+) + NADH(2-) + 3-oxolauroyl-CoA <=> (S)-3-hydroxylauroyl-CoA + NAD(+)  (intracellular)
   Genes: rpr22_CDS537

9. (S)-3-Hydroxydodecanoyl-CoA hydro-lyase (MNXR1869_i), EC 4.2.1.17, 4.2.1.74
   H2O + trans-dodec-2-enoyl-CoA(4-) <=> (S)-3-hydroxylauroyl-CoA  (intracellular)
   Genes: rpr22_CDS537

10. (S)-3-Hydroxytetradecanoyl-CoA:NAD+ oxidoreductase (MNXR2905_i), EC 1.1.1.211, 1.1.1.35
   H(+) + NADH(2-) + 3-oxotetradecanoyl-CoA <=> (S)-3-hydroxytetradecanoyl-CoA + NAD(+)  (intracellular)
   Genes: rpr22_CDS537

11. (S)-3-Hydroxytetradecanoyl-CoA hydro-lyase (MNXR1870_i), EC 4.2.1.17, 4.2.1.74
   H2O + trans-tetradec-2-enoyl-CoA <=> (S)-3-hydroxytetradecanoyl-CoA  (intracellular)
   Genes: rpr22_CDS537

12. (S)-3-Hydroxyhexadecanoyl-CoA:NAD+ oxidoreductase (MNXR2906_i), EC 1.1.1.211, 1.1.1.35
   H(+) + NADH(2-) + 3-oxopalmitoyl-CoA(4-) <=> NAD(+) + (S)-3-hydroxypalmitoyl-CoA  (intracellular)
   Genes: rpr22_CDS537

13. (S)-3-Hydroxyhexadecanoyl-CoA hydro-lyase (MNXR1871_i), EC 4.2.1.17, 4.2.1.74
   H2O + (E)-hexadec-2-enoyl-CoA <=> (S)-3-hydroxypalmitoyl-CoA  (intracellular)
   Genes: rpr22_CDS537